Transport, Outer Membrane Porin in an organism or community that the file does not name
Subsystem of 1124_or_mb1_mdr_rdr_dp_mb2_lib_bz_fix (JorgeAEP/JorgeEspejel_MasterThesis), a genome-scale metabolic model of an organism or community that the file does not name. It holds 106 reactions and 3 genes.
The model file names no subsystems; reactions are grouped by the subsystem or pathway that their identifiers have in BiGG, VMH, KEGG or MetaCyc, so a group may be only a fragment of its pathway.

- 4-Hydroxy-benzyl alcohol [extracellular space] <-> 4-Hydroxy-benzyl alcohol [periplasm]. 4-hydroxy-benzyl alcohol transport via diffusion (extracellular to periplasm), encoded by NDLJNA_00889 or NDLJNA_02415. MetaNetX MNXR95007.
- 5-Dehydro-D-gluconate [extracellular space] <-> 5-Dehydro-D-gluconate [periplasm]. 5-Dehydro-D-gluconate transport via diffusion (extracellular to periplasm), no gene assigned. MetaNetX MNXR95067.
- Acetate [extracellular space] <-> Acetate [periplasm]. Acetate transport via diffusion (extracellular to periplasm), encoded by NDLJNA_00889 or NDLJNA_02415. Rhea 27814, 27815; MetaNetX MNXR95431.
- 2-Oxoglutarate [extracellular space] <-> 2-Oxoglutarate [periplasm]. Alpha-ketoglutarate transport via diffusion (extracellular to periplasm), no gene assigned. MetaNetX MNXR95663.
- D-Alanyl-D-alanine [extracellular space] <-> D-Alanyl-D-alanine [periplasm]. D-alanyl-D-alanine (DalaDala) transport via diffusion (extracellular to periplasm), no gene assigned. MetaNetX MNXR95679.
- L-Alanine [extracellular space] <-> L-Alanine [periplasm]. L-alanine transport via diffusion (extracellular to periplasm), no gene assigned. MetaNetX MNXR95706.
- N-Acetyl-D-glucosamine(anhydrous)N-Acetylmuramic acid [extracellular space] <-> N-Acetyl-D-glucosamine(anhydrous)N-Acetylmuramic acid [periplasm]. GlcNAc-anhMurNAc transport via diffusion (extracellular to periplasm), no gene assigned. MetaNetX MNXR95839.
- L-Arabinose [extracellular space] <-> L-Arabinose [periplasm]. L-arabinose transport via diffusion (extracellular to periplasm), no gene assigned. MetaNetX MNXR95913.
- L-Arginine [extracellular space] <-> L-Arginine [periplasm]. L-arginine transport via diffusion (extracellular to periplasm), no gene assigned. Rhea 32143, 32144; MetaNetX MNXR95951.
- L-Asparagine [extracellular space] <-> L-Asparagine [periplasm]. L-asparagine transport via diffusion (extracellular to periplasm), no gene assigned. MetaNetX MNXR96069.
- Arsenite [extracellular space] <-> Arsenite [periplasm]. Arsenite transport via diffusion (extracellular to periplasm), no gene assigned. MetaNetX MNXR96073.
- Butyrate (n-C4:0) [extracellular space] <-> Butyrate (n-C4:0) [periplasm]. Butyrate transport via diffusion (extracellular to periplasm), encoded by NDLJNA_00889 or NDLJNA_02415. MetaNetX MNXR96352.
- Calcium [extracellular space] <-> Calcium [periplasm]. Calcium (Ca+2) transport via diffusion (extracellular to periplasm) (EC 3.6.3.8), encoded by NDLJNA_00889 or NDLJNA_02415. Rhea 29671, 29672; MetaNetX MNXR96436.
- Cadmium [extracellular space] <-> Cadmium [periplasm]. Cadmium (Cd+2) transport via diffusion (extracellular to periplasm), encoded by NDLJNA_00889 or NDLJNA_02415. Rhea 28707, 28708; MetaNetX MNXR96499.
- Cys Gly [extracellular space] <-> Cys Gly [periplasm]. L-Cysteinylglycine transport via diffusion (extracellular to periplasm), no gene assigned. MetaNetX MNXR96658.
- Citrate [extracellular space] <-> Citrate [periplasm]. Citrate transport via diffusion (extracellular to periplasm), no gene assigned. Rhea 33183, 33184; MetaNetX MNXR96756.
- Cellobiose [extracellular space] <-> Cellobiose [periplasm]. Cellobiose transport transport via diffusion extracellular to periplasm, no gene assigned. MetaNetX MNXR96760.
- Chloride [extracellular space] <-> Chloride [periplasm]. Chloride (Cl-1) transport via diffusion (extracellular to periplasm), encoded by NDLJNA_00889 or NDLJNA_02415. Rhea 29823, 29824; MetaNetX MNXR96797.
- Chloramphenicol [extracellular space] <-> Chloramphenicol [periplasm]. Chloramphenicol transport via diffusion (extracellular to periplasm), no gene assigned. Rhea 35287, 35288; MetaNetX MNXR96808.
- CO2 [extracellular space] <-> CO2 [periplasm]. CO2 transport via diffusion (extracellular to periplasm), encoded by NDLJNA_00889 or NDLJNA_02415 (can also be spontaneous). MetaNetX MNXR96810.
- Co2+ [extracellular space] <-> Co2+ [periplasm]. Cobalt (Co+2) transport via diffusion (extracellular to periplasm), encoded by NDLJNA_00889 or NDLJNA_02415. Rhea 28578, 28579; MetaNetX MNXR96821.
- L-Carnitine [extracellular space] <-> L-Carnitine [periplasm]. L-carnitine transport via diffusion (extracellular to periplasm), no gene assigned. Rhea 34959, 34960; MetaNetX MNXR96906.
- Copper [extracellular space] <-> Copper [periplasm]. Copper (Cu+2) transport via diffusion (extracellular to periplasm), encoded by NDLJNA_00889 or NDLJNA_02415. Rhea 28703, 28704; MetaNetX MNXR96951.
- Hydrogen cyanide [extracellular space] <-> Hydrogen cyanide [periplasm]. Cyanide transport via diffusion (extracellular to periplasm), no gene assigned. MetaNetX MNXR96957.
- L-Cysteine [extracellular space] <-> L-Cysteine [periplasm]. L-cysteine transport via diffusion (extracellular to periplasm), no gene assigned. Rhea 29655, 29656; MetaNetX MNXR97029.
- Cytidine [extracellular space] <-> Cytidine [periplasm]. Cytidine transport via diffusion (extracellular to periplasm), no gene assigned. MetaNetX MNXR97043.
- 1,5-Diaminopentane [extracellular space] <-> 1,5-Diaminopentane [periplasm]. 1,5-Diaminopentane transport via diffusion (extracellular to periplasm), no gene assigned. MetaNetX MNXR97147.
- Deoxyguanosine [extracellular space] <-> Deoxyguanosine [periplasm]. Deoxyguanosine transport via diffusion (extracellular to periplasm), no gene assigned. MetaNetX MNXR97324.
- Deoxyinosine [extracellular space] <-> Deoxyinosine [periplasm]. Deoxyinosine transport via diffusion (extracellular to periplasm), no gene assigned. MetaNetX MNXR97466.
- Dimethyl sulfoxide [extracellular space] <-> Dimethyl sulfoxide [periplasm]. Dimethyl sulfoxide transport via diffusion (extracellular to periplasm), no gene assigned. Rhea 29699, 29700; MetaNetX MNXR97533.
- Dimethyl sulfide [extracellular space] <-> Dimethyl sulfide [periplasm]. Dimethyl sulfide transport via diffusion (extracellular to periplasm), no gene assigned. MetaNetX MNXR97534.
- Doxorubicin [extracellular space] <-> Doxorubicin [periplasm]. Doxorubicin transport via diffusion (extracellular to periplasm), no gene assigned. Rhea 35079, 35080; MetaNetX MNXR97760.
- Ethanol [extracellular space] <-> Ethanol [periplasm]. Ethanol transport via diffusion (extracellular to periplasm), encoded by NDLJNA_00889 or NDLJNA_02415. Rhea 35267, 35268; MetaNetX MNXR97980.
- Fe2+ [extracellular space] <-> Fe2+ [periplasm]. Iron (II) transport via diffusion (extracellular to periplasm), encoded by NDLJNA_00889 or NDLJNA_02415. Rhea 28486, 28487; MetaNetX MNXR99505.
- Iron (Fe3+) [extracellular space] <-> Iron (Fe3+) [periplasm]. Iron (III) transport via diffusion (extracellular to periplasm), encoded by NDLJNA_00889 or NDLJNA_02415. Rhea 34971, 34972; MetaNetX MNXR99522.
- Formate [extracellular space] <-> Formate [periplasm]. Formate transport via diffusion (extracellular to periplasm), encoded by NDLJNA_00889 or NDLJNA_02415. Rhea 29679, 29680; MetaNetX MNXR99620.
- L-Fucose [extracellular space] <-> L-Fucose [periplasm]. L-fucose transport via diffusion (extracellular to periplasm), no gene assigned. MetaNetX MNXR99704.
- Fumarate [extracellular space] <-> Fumarate [periplasm]. Fumarate transport via diffusion (extracellular to periplasm), no gene assigned. MetaNetX MNXR99715.
- Fusidic acid [extracellular space] <-> Fusidic acid [periplasm]. Fusidic acid transport via diffusion (extracellular to periplasm), no gene assigned. Rhea 35103, 35104; MetaNetX MNXR99717.
- Sn-Glycero-3-phosphoethanolamine [extracellular space] <-> Sn-Glycero-3-phosphoethanolamine [periplasm]. Glycero-3-phosphoethanolamine transport via diffusion (extracellular to periplasm), no gene assigned. MetaNetX MNXR99884.
- Glycerophosphoglycerol [extracellular space] <-> Glycerophosphoglycerol [periplasm]. Glycerophoglycerol transport via diffusion (extracellular to periplasm), no gene assigned. MetaNetX MNXR99886.
- L-Galactonate [extracellular space] <-> L-Galactonate [periplasm]. L-galactonate transport via diffusion (extracellular to periplasm), no gene assigned. MetaNetX MNXR99959.
- D-Galactarate [extracellular space] <-> D-Galactarate [periplasm]. D-galactarte transport via diffusion (extracellular to periplasm), no gene assigned. Rhea 28478, 28479; MetaNetX MNXR99963.
- D-Galacturonate [extracellular space] <-> D-Galacturonate [periplasm]. D-galacturonate transport via diffusion (extracellular to periplasm), encoded by NDLJNA_00889 or NDLJNA_02415. MetaNetX MNXR100021.
- D-Glucuronate [extracellular space] <-> D-Glucuronate [periplasm]. D-glucuronat transport via diffusion (extracellular to periplasm), encoded by NDLJNA_00889 or NDLJNA_02415. MetaNetX MNXR100235.
- L-Glutamine [extracellular space] <-> L-Glutamine [periplasm]. L-glutamine transport via diffusion (extracellular to periplasm), no gene assigned. MetaNetX MNXR100259.
- Glycerol [extracellular space] <-> Glycerol [periplasm]. Glycerol transport via diffusion (extracellular to periplasm), encoded by NDLJNA_00889 or NDLJNA_02415. Rhea 29675, 29676; MetaNetX MNXR100343.
- Guanosine [extracellular space] <-> Guanosine [periplasm]. Guanosine transport via diffusion (extracellular to periplasm), no gene assigned. MetaNetX MNXR100433.
- Hydrogen peroxide [extracellular space] <-> Hydrogen peroxide [periplasm]. Hydrogen peroxide transport via diffusion (external), spontaneous (no gene). MetaNetX MNXR98640.
- H2O [extracellular space] <-> H2O [periplasm]. H2O transport via diffusion (extracellular to periplasm), encoded by NDLJNA_00889 or NDLJNA_00928 or NDLJNA_02415 (can also be spontaneous). Rhea 29667, 29668; MetaNetX MNXR98641.
- Hydrogen [extracellular space] <-> Hydrogen [periplasm]. Hydrogen transport via diffusion (extracellular to periplasm), encoded by NDLJNA_00889 or NDLJNA_02415. MetaNetX MNXR100495.
- L-Histidine [extracellular space] <-> L-Histidine [periplasm]. L-histidine transport via diffusion (extracellular to periplasm), no gene assigned. MetaNetX MNXR100649.
- L-Homoserine [extracellular space] <-> L-Homoserine [periplasm]. L-homoserine transport via diffusion (extracellular to periplasm), no gene assigned. MetaNetX MNXR100678.
- Hypoxanthine [extracellular space] <-> Hypoxanthine [periplasm]. Hypoxanthine transport via diffusion (extracellular to periplasm), encoded by NDLJNA_00889 or NDLJNA_02415. MetaNetX MNXR100749.
- H+ [extracellular space] <-> H+ [periplasm]. Proton transport via diffusion (extracellular to periplasm), encoded by NDLJNA_00889 or NDLJNA_02415. Rhea 34979, 34980; MetaNetX MNXR100765.
- L-Idonate [extracellular space] <-> L-Idonate [periplasm]. L-idonate transport via diffusion (extracellular to periplasm), no gene assigned. MetaNetX MNXR100804.
- L-Isoleucine [extracellular space] <-> L-Isoleucine [periplasm]. L-isoleucine transport via diffusion (extracellular to periplasm), encoded by NDLJNA_00889 or NDLJNA_02415. MetaNetX MNXR100824.
- Indole [extracellular space] <-> Indole [periplasm]. Indole transport via diffusion (extracellular to periplasm), no gene assigned. MetaNetX MNXR100836.
- Potassium [extracellular space] <-> Potassium [periplasm]. Potassium transport via diffusion (extracellular to periplasm), encoded by NDLJNA_00889 or NDLJNA_02415. Rhea 29463, 29464; MetaNetX MNXR100950.
- L-alanine-D-glutamate [extracellular space] <-> L-alanine-D-glutamate [periplasm]. L-alanyl-D-glutamate transport via diffusion (extracellular to periplasm), no gene assigned. Rhea 35127, 35128; MetaNetX MNXR101003.
- L-alanine-L-glutamate [extracellular space] <-> L-alanine-L-glutamate [periplasm]. L-alanyl-L-glutamate transport via diffusion (extracellular to periplasm), no gene assigned. Rhea 35135, 35136; MetaNetX MNXR101005.
- L-Leucine [extracellular space] <-> L-Leucine [periplasm]. L-leucine transport via diffusion (extracellular to periplasm), encoded by NDLJNA_00889 or NDLJNA_02415. MetaNetX MNXR101057.
- L-Lysine [extracellular space] <-> L-Lysine [periplasm]. L-lysine transport via diffusion (extracellular to periplasm), encoded by NDLJNA_00889 or NDLJNA_02415. MetaNetX MNXR101269.
- L-Lyxose [extracellular space] <-> L-Lyxose [periplasm]. L-Lyxose transport via diffusion (extracellular to periplasm), no gene assigned. MetaNetX MNXR101272.
- D-Malate [extracellular space] <-> D-Malate [periplasm]. D-Malate transport via diffusion (extracellular to periplasm), no gene assigned. MetaNetX MNXR101341.
- L-Malate [extracellular space] <-> L-Malate [periplasm]. Malate transport via diffusion (extracellular to periplasm), no gene assigned. MetaNetX MNXR101367.
- Methanol [extracellular space] <-> Methanol [periplasm]. Methanol transport via diffusion (extracellular to periplasm), encoded by NDLJNA_00889 or NDLJNA_02415 (can also be spontaneous). Rhea 34871, 34872; MetaNetX MNXR101464.
- D-Methionine [extracellular space] <-> D-Methionine [periplasm]. D-methionine transport via diffusion (extracellular to periplasm), no gene assigned. Rhea 34911, 34912; MetaNetX MNXR101473.
- L-Methionine [extracellular space] <-> L-Methionine [periplasm]. L-methionine transport via diffusion (extracellular to periplasm), no gene assigned. MetaNetX MNXR101493.
- Magnesium [extracellular space] <-> Magnesium [periplasm]. Magnesium (Mg+2) transport via diffusion (extracellular to periplasm), encoded by NDLJNA_00889 or NDLJNA_02415. Rhea 29827, 29828; MetaNetX MNXR101507.
- Manganese [extracellular space] <-> Manganese [periplasm]. Manganese (Mn+2) transport via diffusion (extracellular to periplasm), encoded by NDLJNA_00889 or NDLJNA_02415. Rhea 28699, 28700; MetaNetX MNXR101670.
- Molybdate [extracellular space] <-> Molybdate [periplasm]. Molybdate transport via diffusion (extracellular to periplasm), encoded by NDLJNA_00889 or NDLJNA_02415. Rhea 34907, 34908; MetaNetX MNXR101690.
- Methanesulfonate [extracellular space] <-> Methanesulfonate [periplasm]. Methanesulfonate transport via diffusion (extracellular to periplasm), encoded by NDLJNA_00889 or NDLJNA_02415. MetaNetX MNXR101742.
- Sodium [extracellular space] <-> Sodium [periplasm]. Sodium transport via diffusion (extracellular to periplasm), encoded by NDLJNA_00889 or NDLJNA_02415. Rhea 34963, 34964; MetaNetX MNXR101804.
- Ammonium [extracellular space] <-> Ammonium [periplasm]. Ammonia transport via diffusion (extracellular to periplasm), encoded by NDLJNA_00889 or NDLJNA_02415 (can also be spontaneous). Rhea 28747, 28748; MetaNetX MNXR101950.
- Nickel [extracellular space] <-> Nickel [periplasm]. Nickel transport via diffusion (extracellular to periplasm), encoded by NDLJNA_00889 or NDLJNA_02415. Rhea 29831, 29832; MetaNetX MNXR101958.
- Nitrite [extracellular space] <-> Nitrite [periplasm]. Nitrite transport via diffusion (extracellular to periplasm), encoded by NDLJNA_00889 or NDLJNA_02415. Rhea 28983, 28984; MetaNetX MNXR101912.
- Nitrate [extracellular space] <-> Nitrate [periplasm]. Nitrate transport via diffusion (extracellular to periplasm), encoded by NDLJNA_00889 or NDLJNA_02415. Rhea 34923, 34924; MetaNetX MNXR101992.
- O2 [extracellular space] <-> O2 [periplasm]. Oxygen transport via diffusion (extracellular to periplasm), spontaneous (no gene). MetaNetX MNXR102090.
- Oxaloacetate [extracellular space] <-> Oxaloacetate [periplasm]. Oxaloacetate transport via diffusion extracellular to periplasm (EC 5.3.2.2), no gene assigned. MetaNetX MNXR102100.
- Ornithine [extracellular space] <-> Ornithine [periplasm]. Ornithine transport via diffusion (extracellular to periplasm), no gene assigned. MetaNetX MNXR102223.
- Orotate [extracellular space] <-> Orotate [periplasm]. Orotate transport via diffusion (extracellular to periplasm), no gene assigned. MetaNetX MNXR102230.
- Phenylacetaldehyde [extracellular space] <-> Phenylacetaldehyde [periplasm]. Phenethylacetaldehyde transport via diffusion (extracellular to periplasm), no gene assigned. MetaNetX MNXR102312.
- Phenethylamine [extracellular space] <-> Phenethylamine [periplasm]. Phenethylamine transport via diffusion (extracellular to periplasm), no gene assigned. Rhea 29743, 29744; MetaNetX MNXR102462.
- Phosphate [extracellular space] <-> Phosphate [periplasm]. Phosphate transport via diffusion (extracellular to periplasm), encoded by NDLJNA_00889 or NDLJNA_02415. Rhea 32823, 32824; MetaNetX MNXR102871.
- Propionate (n-C3:0) [extracellular space] <-> Propionate (n-C3:0) [periplasm]. Propionate transport via diffusion, encoded by NDLJNA_00889 or NDLJNA_02415. MetaNetX MNXR103094.
- L-Prolinylglycine [extracellular space] <-> L-Prolinylglycine [periplasm]. L-Prolinylglycine transport via diffusion (extracellular to periplasm), no gene assigned. MetaNetX MNXR103191.
- L-Proline [extracellular space] <-> L-Proline [periplasm]. L-proline transport via diffusion (extracellular to periplasm), no gene assigned. MetaNetX MNXR103213.
- Putrescine [extracellular space] <-> Putrescine [periplasm]. Putrescine transport via diffusion (extracellular to periplasm), no gene assigned. MetaNetX MNXR103339.
- Pyruvate [extracellular space] <-> Pyruvate [periplasm]. Pyruvate transport via diffusion (extracellular to periplasm), encoded by NDLJNA_00889 or NDLJNA_02415. MetaNetX MNXR103384.
- D-Ribose [extracellular space] <-> D-Ribose [periplasm]. Ribose transport via diffusion (extracellular to periplasm), no gene assigned. MetaNetX MNXR104036.
- L-Rhamnose [extracellular space] <-> L-Rhamnose [periplasm]. L-rhamnose transport via diffusion (extracellular to periplasm), no gene assigned. Rhea 34995, 34996; MetaNetX MNXR104042.
- Salmochelin-SX [extracellular space] <-> Salmochelin-SX [periplasm]. Salmochelin SX via diffusion extracellular to periplasm, no gene assigned. MetaNetX MNXR104262.
- L-Serine [extracellular space] <-> L-Serine [periplasm]. L-serine transport via diffusion (extracellular to periplasm), no gene assigned. Rhea 35031, 35032; MetaNetX MNXR104354.
- Shikimate [extracellular space] <-> Shikimate [periplasm]. Shikimate transport via diffusion (extracellular to periplasm), no gene assigned. MetaNetX MNXR104394.
- Sulfite [extracellular space] <-> Sulfite [periplasm]. Sulfite transport via diffusion (extracellular to periplasm), encoded by NDLJNA_00889 or NDLJNA_02415. MetaNetX MNXR104460.
- Sulfate [extracellular space] <-> Sulfate [periplasm]. Sulfate transport via diffusion (extracellular to periplasm), encoded by NDLJNA_00889 or NDLJNA_02415. Rhea 34983, 34984; MetaNetX MNXR104469.
- Spermidine [extracellular space] <-> Spermidine [periplasm]. Spermidine transport via diffusion (extracellular to periplasm), no gene assigned. Rhea 35039, 35040; MetaNetX MNXR104495.
- Thiocyanate [extracellular space] <-> Thiocyanate [periplasm]. Thiocyanate transport via diffusion (extracellular to periplasm), no gene assigned. MetaNetX MNXR104749.
- Thymidine [extracellular space] <-> Thymidine [periplasm]. Thymidine transport via diffusion (extracellular to periplasm), no gene assigned. MetaNetX MNXR104821.
- Thiosulfate [extracellular space] <-> Thiosulfate [periplasm]. Thiosulfate transport via diffusion (extracellular to periplasm), encoded by NDLJNA_00889 or NDLJNA_02415. Rhea 32807, 32808; MetaNetX MNXR104966.
- Tetracycline [extracellular space] <-> Tetracycline [periplasm]. Tetracycline transport via diffusion (extracellular to periplasm), no gene assigned. Rhea 35239, 35240; MetaNetX MNXR104976.
- L-Valine [extracellular space] <-> L-Valine [periplasm]. L-valine transport via diffusion (extracellular to periplasm), encoded by NDLJNA_00889 or NDLJNA_02415. Rhea 29703, 29704; MetaNetX MNXR105190.
- Xanthosine [extracellular space] <-> Xanthosine [periplasm]. Xanthosine transport via diffusion (extracellular to periplasm), no gene assigned. MetaNetX MNXR105247.
- D-Xylose [extracellular space] <-> D-Xylose [periplasm]. D-xylose transport via diffusion (extracellular to periplasm), no gene assigned. MetaNetX MNXR105270.
- Zinc [extracellular space] <-> Zinc [periplasm]. Zinc (Zn+2) transport via diffusion (extracellular to periplasm), encoded by NDLJNA_00889 or NDLJNA_02415. Rhea 29351, 29352; MetaNetX MNXR105280.